SRR9220361.asm1 (Gibbons-Lab/2021_microbiome_course_data): Reactions with no subsystem
Organism: an organism or community that the file does not name
44 reactions and 32 genes.

1. Aryl alcohol dehydrogenase
   NADH + Phenylacetaldehyde <-> NAD+ + Phenylethyl alcohol  (cytosol)

2. Phosphoadenylyl selenate reductase  thioredoxin
   3'-Phosphoadenylylselenate + Reduced thioredoxin -> 2 H+ + Adenosine 3',5'-bisphosphate + Selenite + Oxidized thioredoxin  (cytosol)
   Genes: k141_95_48

3. Phosphoribosylaminoimidazole carboxylase
   5-amino-1-(5-phospho-D-ribosyl)imidazole + ATP + CO2 + H2O -> 5-Carboxyamino-1-(5-phospho-D-ribosyl)imidazole + ADP + 2 H+ + Phosphate  (cytosol)
   Genes: k141_27_73

4. Phosphoribosylaminoimidazole carboxymutase
   5-Carboxyamino-1-(5-phospho-D-ribosyl)imidazole -> 5-amino-1-(5-phospho-D-ribosyl)imidazole-4-carboxylate  (cytosol)
   Genes: k141_27_74

5. Anthranilate synthase (NH3)
   Chorismate + Ammonia -> Anthranilate + H2O + Pyruvate  (cytosol)
   Genes: k141_124_22 and k141_124_23

6. Pyruvate acetaldehydetransferase (decarboxylating)
   2 H+ + Pyruvate + Thiamine diphosphate -> 2-(alpha-Hydroxyethyl)thiamine diphosphate + CO2  (cytosol)
   Genes: k141_6_9

7. 2-aceto-2-hydroxybutanoate synthase
   2-(alpha-Hydroxyethyl)thiamine diphosphate + 2-Oxobutanoate -> (S)-2-Aceto-2-hydroxybutanoate + H+ + Thiamine diphosphate  (cytosol)
   Genes: k141_6_9

8. Biomass reaction
   0.000223 10-Formyltetrahydrofolate + 0.513689 L-Alanine + 0.000223 S-Adenosyl-L-methionine + 0.295792 L-Arginine + 0.241055 L-Asparagine + 0.241055 L-Aspartate + 54.1248 ATP + 0.005205 Calcium + 0.005205 Chloride + 0.000576 CoA + 0.0001 Co2+ + 0.133508 CTP + 0.000709 Copper + 0.09158 L-Cysteine + 0.026166 DATP + 0.027017 DCTP + 0.027017 DGTP + 0.026166 DTTP + 0.000223 FAD + 0.006715 Fe2+ + 0.007808 Iron (Fe3+) + 0.26316 L-Glutamine + 0.26316 L-Glutamate + 0.612638 Glycine + 0.215096 GTP + 48.6015 H2O + 0.094738 L-Histidine + 0.290529 L-Isoleucine + 0.195193 Potassium + 0.450531 L-Leucine + 0.343161 L-Lysine + 0.153686 L-Methionine + 0.008675 Magnesium + 0.000223 5,10-Methylenetetrahydrofolate + 0.000691 Manganese + 0.0001 Menaquinol 8 + 0.001831 NAD+ + 0.000447 NADP+ + 0.185265 L-Phenylalanine + 0.221055 L-Proline + 0.000223 Pyridoxal 5'-phosphate + 0.000223 Riboflavin C17H20N4O6 + 0.215792 L-Serine + 0.004338 Sulfate + 0.000223 5,6,7,8-Tetrahydrofolate + 0.000223 Thiamine diphosphate + 0.253687 L-Threonine + 0.056843 L-Tryptophan + 0.137896 L-Tyrosine + 0.1 Undecaprenyl-diphospho-N-acetylmuramoyl-(N-acetylglucosamine)-L-ala-D-glu-meso-2,6-diaminopimeloyl-D-ala-D-ala + 0.144104 UTP + 0.423162 L-Valine + 0.000341 Zinc -> 53.95 ADP + 53.95 H+ + 53.9457 Phosphate + 0.773903 Diphosphate  (cytosol)

9. Acetolactate synthase
   2-(alpha-Hydroxyethyl)thiamine diphosphate + Pyruvate -> (S)-2-Acetolactate + H+ + Thiamine diphosphate  (cytosol)
   Genes: k141_6_9

10. Arginine deiminase
   L-Arginine + H2O -> L-Citrulline + H+ + Ammonia  (cytosol)
   Genes: k141_89_37

11. L-aspartate oxidase (deaminating; oxaloacetate)
   L-Aspartate + H2O + O2 -> Hydrogen peroxide + H+ + Ammonia + Oxaloacetate  (cytosol)
   Genes: k141_94_39

12. Carbamate kinase
   ATP + CO2 + Ammonia -> ADP + Carbamoyl phosphate + H+  (cytosol)
   Genes: k141_89_35

13. CTP synthase (NH3)
   ATP + Ammonia + UTP -> ADP + CTP + H+ + Phosphate  (cytosol)
   Genes: k141_77_19

14. Cysteine lyase (nadph)
   L-Cysteine + H+ + NADPH -> L-Alanine + Hydrogen sulfide + NADP+  (cytosol)
   Genes: k141_197_3

15. DCMP deaminase
   DCMP + H2O -> DUMP + Ammonia  (cytosol)
   Genes: k141_27_34

16. Dihydromonapterin reductase
   Dihydromonapterin + H+ + NADH -> NAD+ + Tetrahydromonapterin  (cytosol)
   Genes: k141_40_3

17. 1 4 dihydroxy 2 naphthoate octaprenyltransferase
   1,4-Dihydroxy-2-naphthoate + NAD+ + All-trans-Octaprenyl diphosphate -> 2-Demethylmenaquinone 8 + CO2 + NADH + Diphosphate  (cytosol)
   Genes: k141_178_23

18. FGFT
   N2-Formyl-N1-(5-phospho-D-ribosyl)glycinamide + 2 H+ + 5,6,7,8-Tetrahydrofolate -> N1-(5-Phospho-D-ribosyl)glycinamide + H2O + 5,10-Methenyltetrahydrofolate  (cytosol)
   Genes: k141_27_64

19. Fumarate reductase NADH
   Fumarate + H+ + NADH -> NAD+ + Succinate  (cytosol)
   Genes: k141_1_16

20. Aldose 1 epimerase
   D-Galactose <-> Alpha D galactose  (cytosol)
   Genes: k141_7_21

21. Galactokinase
   Alpha D galactose + ATP -> ADP + Alpha-D-Galactose 1-phosphate + H+  (cytosol)
   Genes: k141_7_22

22. Glutamine synthetase
   ATP + L-Glutamate + Ammonia -> ADP + L-Glutamine + Phosphate  (cytosol)
   Genes: k141_77_18

23. Glutamyl tRNA synthetase
   ATP + L-Glutamate + TRNA (Glu) -> AMP + L-Glutamyl-tRNA(Glu) + Diphosphate  (cytosol)
   Genes: k141_83_6

24. Glutaredoxin reductase, EC 1.8.4.2
   Glutaredoxin (oxidized) + 2 Reduced glutathione -> Glutaredoxin (reduced) + Oxidized glutathione  (cytosol)

25. Carboxylic acid dissociation
   H+ + Bicarbonate <-> Carbonic acid  (cytosol)
   Genes: none (spontaneous)

26. Hydroxymethylbilane synthase
   H2O + 4 Porphobilinogen -> 4 H+ + Hydroxymethylbilane + 4 Ammonia  (cytosol)

27. Malolactic enzyme
   H+ + L-Malate -> CO2 + L-Lactate  (cytosol)
   Genes: k141_174_11

28. NADH peroxidase, EC 1.11.1.1
   Hydrogen peroxide + H+ + NADH -> 2 H2O + NAD+  (cytosol)
   Genes: k141_23_15 or (k141_99_29 and k141_99_30)

29. NADH oxidase, EC 1.6.3.1, 1.6.3.3
   H+ + NADH + O2 -> Hydrogen peroxide + NAD+  (cytosol)
   Genes: k141_127_22 or k141_12_6 or k141_23_15

30. Prenyl transferase
   Farnesyl diphosphate + 4 Isopentenyl diphosphate -> All-trans-Heptaprenyl diphosphate + 4 Diphosphate  (cytosol)
   Genes: k141_178_17

31. Thymidine kinase GTPThymidine
   GTP + Thymidine -> DTMP + GDP + H+  (cytosol)
   Genes: k141_206_53

32. Tryptophan synthase
   C'-(3-Indolyl)-glycerol 3-phosphate -> Glyceraldehyde 3-phosphate + Indole  (cytosol)
   Genes: k141_124_17 and k141_124_18

33. Tryptophan synthase
   Indole + L-Serine <-> H2O + L-Tryptophan  (cytosol)
   Genes: k141_124_17 and k141_124_18

34. Aromatic amino acid aminotransferase phenylalanine
   Indolepyruvate + L-Phenylalanine <-> Phenylpyruvate + L-Tryptophan  (cytosol)
   Genes: k141_194_15

35. Aromatic amino acid aminotransferase phenylalanine
   4-Methyl-2-oxopentanoate + L-Phenylalanine <-> L-Leucine + Phenylpyruvate  (cytosol)
   Genes: k141_194_15

36. Aromatic amino acid aminotransferase tryptophan
   4-Methyl-2-oxopentanoate + L-Tryptophan <-> Indolepyruvate + L-Leucine  (cytosol)
   Genes: k141_194_15

37. Aromatic amino acid aminotransferase tryptophan
   (S)-3-Methyl-2-oxopentanoate + L-Tryptophan <-> L-Isoleucine + Indolepyruvate  (cytosol)
   Genes: k141_194_15

38. Aromatic amino acid aminotransferase phenylalanine
   (S)-3-Methyl-2-oxopentanoate + L-Phenylalanine <-> L-Isoleucine + Phenylpyruvate  (cytosol)
   Genes: k141_194_15

39. Aromatic amino acid aminotransferase tyrosine
   (S)-3-Methyl-2-oxopentanoate + L-Tyrosine <-> 3-(4-Hydroxyphenyl)pyruvate + L-Isoleucine  (cytosol)
   Genes: k141_194_15

40. Aromatic amino acid aminotransferase tyrosine
   4-Methyl-2-oxopentanoate + L-Tyrosine <-> 3-(4-Hydroxyphenyl)pyruvate + L-Leucine  (cytosol)
   Genes: k141_194_15

41. Aromatic amino acid aminotransferase tyrosine
   Phenylpyruvate + L-Tyrosine <-> 3-(4-Hydroxyphenyl)pyruvate + L-Phenylalanine  (cytosol)
   Genes: k141_194_15

42. Aromatic amino acid aminotransferase tyrosine
   Indolepyruvate + L-Tyrosine <-> 3-(4-Hydroxyphenyl)pyruvate + L-Tryptophan  (cytosol)
   Genes: k141_194_15

43. L-phenylalanine oxidoreductase (decarboxylating)
   O2 + L-Phenylalanine -> CO2 + H2O + 2 Phenylacetamide  (cytosol)

44. Amidase
   H2O + 2 Phenylacetamide -> H+ + Ammonia + Phenylacetic acid  (cytosol)
   Genes: k141_133_36